Histidine metabolism in Parabacteroides distasonis (metagenomic species pangenome msp_0012)
Subsystem of Gut microbiome atlas model msp_0012, a genome-scale metabolic model of Parabacteroides distasonis (metagenomic species pangenome msp_0012). It holds 16 reactions.
The model file names no subsystems; reactions are grouped by the subsystem or pathway that their identifiers have in BiGG, VMH, KEGG or MetaCyc, so a group may be only a fragment of its pathway.

reaction | equation | compartment | EC | gene rule | PMID
rxn00789: 1-(5-Phospho-D-ribosyl)-ATP:pyrophosphate phosphoribosyl-transferase | ATP + PRPP => PPi + Phosphoribosyl-ATP | cytosol | 2.4.2.17 | - | -
rxn02834: Phosphoribosyl-ATP pyrophosphohydrolase | H2O + Phosphoribosyl-ATP => PPi + Phosphoribosyl-AMP | cytosol | 3.6.1.31 | - | -
rxn02835: 1-(5-phospho-D-ribosyl)-AMP 1,6-hydrolase | H2O + Phosphoribosyl-AMP <=> phosphoribosylformiminoaicar-phosphate | cytosol | 3.5.4.19 | - | -
rxn03175: N-(5'-Phospho-D-ribosylformimino)-5-amino-1- | phosphoribosylformiminoaicar-phosphate <=> phosphoribulosylformimino-AICAR-phosphate | cytosol | 5.3.1.16 | - | -
rxn03135: Imidazole-glycerol-3-phosphate synthase | L-Glutamine + phosphoribulosylformimino-AICAR-phosphate => L-Glutamate + H+ + D-erythro-imidazol-glycerol-phosphate + AICAR | cytosol | 2.4.2.-, 4.1.3.-, 4.3.2.10 | - | -
rxn01641: 5-Formiminotetrahydrofolate:L-glutamate N-formiminotransferase | L-Glutamate + 5-Formiminotetrahydrofolate <=> Tetrahydrofolate + N-Formimino-L-glutamate | cytosol | 2.1.2.5 | - | -
rxn02320: 5-Amino-2-oxopentanoate:2-oxoglutarate aminotransferase | 2-Oxoglutarate + L-histidinol-phosphate <=> L-Glutamate + imidazole acetol-phosphate | cytosol | 2.6.1.9 | - | -
rxn02473: D-erythro-1-(Imidazol-4-yl)glycerol 3-phosphate hydro-lyase | D-erythro-imidazol-glycerol-phosphate => H2O + imidazole acetol-phosphate | cytosol | 4.2.1.19 | - | -
rxn01642: 4-imidazolone-5-propanoate amidohydrolase | H2O + 4-Imidazolone-5-propanoate => N-Formimino-L-glutamate | cytosol | 3.5.2.7 | - | -
rxn02085: 4,5-Dihydro-4-oxo-5-imidazolepropanoate hydro-lyase | 4-Imidazolone-5-propanoate => H2O + Urocanate | cytosol | 4.2.1.49 | - | -
rxn00867: L-Histidine ammonia-lyase | L-Histidine <=> NH3 + Urocanate | cytosol | 4.3.1.3 | - | -
rxn02160: L-Histidinol-phosphate phosphohydrolase | H2O + L-histidinol-phosphate => Phosphate + H+ + L-Histidinol | cytosol | 3.1.3.15 | - | -
rxn02853: Imidazole acetaldehyde:NAD+ oxidoreductase | H2O + NAD + Imidazole acetaldehyde => NADH + 2 H+ + 4-Imidazoleacetate | cytosol | 1.2.1.3 | - | -
rxn00864: L-Histidine:beta-alanine ligase (AMP-forming) | ATP + beta-Alanine + L-Histidine => PPi + AMP + Carnosine | cytosol | 6.3.2.11 | - | -
rxn00865: Nalpha-(beta-alanyl)-L-histidine hydrolase | H2O + Carnosine <=> beta-Alanine + L-Histidine | cytosol | 3.4.13.3, 3.4.13.20 | - | -
rxn02352: N(pai)-Methyl-L-histidine:beta-alanine ligase (AMP-forming) | ATP + beta-Alanine + 1-Methylhistidine => PPi + AMP + Anserine | cytosol | 3.4.13.20, 6.3.2.11 | - | -